Biosynthesis of cofactors - Wolbachia endosymbiont of Chrysomya megacephala
KEGG pathway wem01240
Organism: Wolbachia endosymbiont of Chrysomya megacephala (Prokaryotes > Bacteria > Alphaproteobacteria > Wolbachia)
Derived from the reference map by orthology, which does not show that the pathway is active here.
Class: Pathway map

[Pyrimidine ribonucleotide biosynthesis, UMP => UDP/UTP,CDP/CTP (module M00052, complete in this genome)]
(1) UMP <=> UDP. ATP + UMP <=> ADP + UDP (R00158, EC 2.7.4.22). Catalysed by uridylate kinase: CAI20_03690.
(2) UDP <=> UTP. ATP + UDP <=> ADP + UTP (R00156, EC 2.7.4.6). Catalysed by nucleoside-diphosphate kinase: CAI20_01135.
(3) UTP => CTP. ATP + UTP + Ammonia <=> ADP + Orthophosphate + CTP (R00571, EC 6.3.4.2). Catalysed by CTP synthase: CAI20_03640. Alternatively: ATP + UTP + L-Glutamine + H2O <=> ADP + Orthophosphate + CTP + L-Glutamate (R00573, EC 6.3.4.2). Catalysed by CTP synthase: CAI20_03640.
(4) CTP <=> CDP. ATP + CDP <=> ADP + CTP (R00570, EC 2.7.4.6). Catalysed by nucleoside-diphosphate kinase: CAI20_01135.

[Adenine ribonucleotide biosynthesis, IMP => ADP,ATP (module M00049, complete in this genome)]
(1) IMP => N6-(1,2-Dicarboxyethyl)-AMP. GTP + IMP + L-Aspartate <=> GDP + Orthophosphate + N6-(1,2-Dicarboxyethyl)-AMP (R01135, EC 6.3.4.4). Catalysed by adenylosuccinate synthase: CAI20_05490.
(2) N6-(1,2-Dicarboxyethyl)-AMP => AMP. N6-(1,2-Dicarboxyethyl)-AMP <=> Fumarate + AMP (R01083, EC 4.3.2.2). Catalysed by adenylosuccinate lyase: CAI20_00650.
(3) AMP => ADP. ATP + AMP <=> 2 ADP (R00127, EC 2.7.4.3). Catalysed by adenylate kinase: CAI20_03425.
(4) ADP => ATP. ATP + NDP <=> ADP + Nucleoside triphosphate (R00331, EC 2.7.4.6). Catalysed by nucleoside-diphosphate kinase: CAI20_01135.

[Lipoic acid biosynthesis, plants and bacteria, octanoyl-ACP => dihydrolipoyl-E2/H (module M00881, complete in this genome)]
(1) Octanoyl-[acp] => [Lipoyl-carrier protein E2]-N6-octanoyl-L-lysine. Octanoyl-[acp] + Lipoyl-carrier protein E2 <=> [Lipoyl-carrier protein E2]-N6-octanoyl-L-lysine + Acyl-carrier protein (R12427, EC 2.3.1.181). Catalysed by lipoyl(octanoyl) transferase: CAI20_00620.
(2) [Lipoyl-carrier protein E2]-N6-octanoyl-L-lysine => Enzyme N6-(dihydrolipoyl)lysine. [Lipoyl-carrier protein E2]-N6-octanoyl-L-lysine + [Fe-S] cluster scaffold protein carrying a [4Fe-4S]2+ cluster + 2 S-Adenosyl-L-methionine + 2 Reduced [2Fe-2S] ferredoxin + 8 H+ <=> Enzyme N6-(dihydrolipoyl)lysine + [Fe-S] cluster scaffold protein + 2 Hydrogen sulfide + 4 Fe2+ + 2 L-Methionine + 2 5'-Deoxyadenosine + 2 Oxidized [2Fe-2S] ferredoxin (R12423, EC 2.8.1.8). Catalysed by lipoyl synthase: CAI20_03895.
(3) From the substrate of step 1: Octanoyl-[acp] => [Glycine cleavage system H]-N6-octanoyl-L-lysine. Octanoyl-[acp] + Glycine cleavage system H <=> [Glycine cleavage system H]-N6-octanoyl-L-lysine + Acyl-carrier protein (R12428, EC 2.3.1.181). Catalysed by lipoyl(octanoyl) transferase: CAI20_00620.
(4) [Glycine cleavage system H]-N6-octanoyl-L-lysine => Dihydrolipoylprotein. [Glycine cleavage system H]-N6-octanoyl-L-lysine + [Fe-S] cluster scaffold protein carrying a [4Fe-4S]2+ cluster + 2 S-Adenosyl-L-methionine + 2 Reduced [2Fe-2S] ferredoxin + 8 H+ <=> Dihydrolipoylprotein + [Fe-S] cluster scaffold protein + 2 Hydrogen sulfide + 4 Fe2+ + 2 L-Methionine + 2 5'-Deoxyadenosine + 2 Oxidized [2Fe-2S] ferredoxin (R12424, EC 2.8.1.8). Catalysed by lipoyl synthase: CAI20_03895.

[Glutathione biosynthesis, glutamate => glutathione (module M00118, complete in this genome)]
(1) L-Glutamate => gamma-L-Glutamyl-L-cysteine. ATP + L-Glutamate + L-Cysteine <=> ADP + Orthophosphate + gamma-L-Glutamyl-L-cysteine (R00894, EC 6.3.2.2). Catalysed by glutamate---cysteine ligase: CAI20_01155.
(2) gamma-L-Glutamyl-L-cysteine => Glutathione. ATP + gamma-L-Glutamyl-L-cysteine + Glycine <=> ADP + Orthophosphate + Glutathione (R00497, EC 6.3.2.3). Catalysed by glutathione synthase: CAI20_02345.

[Riboflavin biosynthesis, plants and bacteria, GTP => riboflavin/FMN/FAD (module M00125, partly present)]
(1) GTP => 2,5-Diamino-6-(5-phospho-D-ribosylamino)pyrimidin-4(3H)-one. GTP + 4 H2O <=> Formate + 2,5-Diamino-6-(5-phospho-D-ribosylamino)pyrimidin-4(3H)-one + 2 Orthophosphate (R00425, EC 3.5.4.25). Catalysed by GTP cyclohydrolase II: CAI20_03735.
(2) 2,5-Diamino-6-(5-phospho-D-ribosylamino)pyrimidin-4(3H)-one => 5-Amino-6-(5'-phosphoribosylamino)uracil. 2,5-Diamino-6-(5-phospho-D-ribosylamino)pyrimidin-4(3H)-one + H2O <=> 5-Amino-6-(5'-phosphoribosylamino)uracil + Ammonia (R03459, EC 3.5.4.26). Catalysed by diaminohydroxyphosphoribosylaminopyrimidine deaminase / 5-amino-6-(5-phosphoribosylamino)uracil reductase: CAI20_01520.
(3) 5-Amino-6-(5'-phosphoribosylamino)uracil => 5-Amino-6-(5'-phospho-D-ribitylamino)uracil. 5-Amino-6-(5'-phospho-D-ribitylamino)uracil + NADP+ <=> 5-Amino-6-(5'-phosphoribosylamino)uracil + NADPH + H+ (R03458, EC 1.1.1.193). Catalysed by diaminohydroxyphosphoribosylaminopyrimidine deaminase / 5-amino-6-(5-phosphoribosylamino)uracil reductase: CAI20_01520.
(4) 5-Amino-6-(5'-phospho-D-ribitylamino)uracil => 5-Amino-6-(1-D-ribitylamino)uracil. Reaction R07280. No gene is listed for this step.
(5) New starting compound: D-Ribulose 5-phosphate => L-3,4-Dihydroxybutan-2-one 4-phosphate. D-Ribulose 5-phosphate <=> L-3,4-Dihydroxybutan-2-one 4-phosphate + Formate (R07281, EC 4.1.99.12). Catalysed by 3,4-dihydroxy 2-butanone 4-phosphate synthase: CAI20_03470.
(6) 5-Amino-6-(1-D-ribitylamino)uracil + L-3,4-Dihydroxybutan-2-one 4-phosphate => 6,7-Dimethyl-8-(D-ribityl)lumazine. 5-Amino-6-(1-D-ribitylamino)uracil + L-3,4-Dihydroxybutan-2-one 4-phosphate <=> 6,7-Dimethyl-8-(D-ribityl)lumazine + 2 H2O + Orthophosphate (R04457, EC 2.5.1.78). Catalysed by 6,7-dimethyl-8-ribityllumazine synthase: CAI20_04730.
(7) 6,7-Dimethyl-8-(D-ribityl)lumazine => Riboflavin. 2 6,7-Dimethyl-8-(D-ribityl)lumazine <=> Riboflavin + 5-Amino-6-(1-D-ribitylamino)uracil (R00066, EC 2.5.1.9). Catalysed by riboflavin synthase: CAI20_03155.
(8) Riboflavin => FMN. ATP + Riboflavin <=> ADP + FMN (R00549, EC 2.7.1.26). Catalysed by riboflavin kinase / FMN adenylyltransferase: CAI20_05925.
(9) FMN => FAD. ATP + FMN <=> Diphosphate + FAD (R00161, EC 2.7.7.2). Catalysed by riboflavin kinase / FMN adenylyltransferase: CAI20_05925.

[Heme biosynthesis, plants and bacteria, glutamate => heme (module M00121, partly present)]
(1) L-Glutamate => L-Glutamyl-tRNA(Glu). tRNA(Glu) + L-Glutamate + ATP <=> L-Glutamyl-tRNA(Glu) + Diphosphate + AMP (R05578, EC 6.1.1.17). Catalysed by glutamyl-tRNA synthetase: CAI20_00435, CAI20_04370.
(2) L-Glutamyl-tRNA(Glu) => (S)-4-Amino-5-oxopentanoate. Reaction R04109. No gene is listed for this step.
(3) (S)-4-Amino-5-oxopentanoate => 5-Aminolevulinate. Reaction R02272. No gene is listed for this step.
(4) 5-Aminolevulinate => Porphobilinogen. 2 5-Aminolevulinate <=> Porphobilinogen + 2 H2O (R00036, EC 4.2.1.24). Catalysed by porphobilinogen synthase: CAI20_02955.
(5) Porphobilinogen => Hydroxymethylbilane. 4 Porphobilinogen + H2O <=> Hydroxymethylbilane + 4 Ammonia (R00084, EC 2.5.1.61). Catalysed by hydroxymethylbilane synthase: CAI20_05810.
(6) Hydroxymethylbilane => Uroporphyrinogen III. Hydroxymethylbilane <=> Uroporphyrinogen III + H2O (R03165, EC 4.2.1.75). Catalysed by uroporphyrinogen-III synthase: CAI20_03130.
(7) Uroporphyrinogen III => Coproporphyrinogen III. Uroporphyrinogen III <=> Coproporphyrinogen III + 4 CO2 (R03197, EC 4.1.1.37). Catalysed by uroporphyrinogen decarboxylase: CAI20_01590.
(8) Coproporphyrinogen III => Protoporphyrinogen IX. Coproporphyrinogen III + Oxygen <=> Protoporphyrinogen IX + 2 CO2 + 2 H2O (R03220, EC 1.3.3.3). Catalysed by coproporphyrinogen III oxidase: CAI20_01985.
(9) Protoporphyrinogen IX => Protoporphyrin. Protoporphyrinogen IX + 3 Acceptor <=> Protoporphyrin + 3 Reduced acceptor (R12605, EC 1.3.99.-). Catalysed by protoporphyrinogen IX oxidase: CAI20_04550.
(10) Protoporphyrin => Heme. Protoporphyrin + Fe2+ <=> Heme + 2 H+ (R00310, EC 4.98.1.1). Catalysed by protoporphyrin/coproporphyrin ferrochelatase: CAI20_01145.

[Pimeloyl-ACP biosynthesis, BioC-BioH pathway, malonyl-ACP => pimeloyl-ACP (module M00572, partly present)]
(1) Malonyl-[acyl-carrier protein] => Malonyl-[acp] methyl ester. Reaction R09543. No gene is listed for this step.
(2) Malonyl-[acp] methyl ester => 3-Ketoglutaryl-[acp] methyl ester. Malonyl-[acp] methyl ester + Malonyl-[acyl-carrier protein] <=> 3-Ketoglutaryl-[acp] methyl ester + CO2 + Acyl-carrier protein (R10115, EC 2.3.1.179). Catalysed by 3-oxoacyl-[acyl-carrier-protein] synthase II: CAI20_01190.
(3) 3-Ketoglutaryl-[acp] methyl ester => 3-Hydroxyglutaryl-[acp] methyl ester. 3-Ketoglutaryl-[acp] methyl ester + NADPH + H+ <=> 3-Hydroxyglutaryl-[acp] methyl ester + NADP+ (R10116, EC 1.1.1.100). Catalysed by 3-oxoacyl-[acyl-carrier protein] reductase: CAI20_03485.
(4) 3-Hydroxyglutaryl-[acp] methyl ester => Enoylglutaryl-[acp] methyl ester. 3-Hydroxyglutaryl-[acp] methyl ester <=> Enoylglutaryl-[acp] methyl ester + H2O (R10117, EC 4.2.1.59). Catalysed by 3-hydroxyacyl-[acyl-carrier-protein] dehydratase: CAI20_02635.
(5) Enoylglutaryl-[acp] methyl ester => Glutaryl-[acp] methyl ester. Enoylglutaryl-[acp] methyl ester + NADPH + H+ <=> Glutaryl-[acp] methyl ester + NADP+ (R10118, EC 1.3.1.10). Catalysed by enoyl-[acyl-carrier protein] reductase I: CAI20_05750.
(6) Glutaryl-[acp] methyl ester => 3-Ketopimeloyl-[acp] methyl ester. Glutaryl-[acp] methyl ester + Malonyl-[acyl-carrier protein] <=> 3-Ketopimeloyl-[acp] methyl ester + CO2 + Acyl-carrier protein (R10119, EC 2.3.1.179). Catalysed by 3-oxoacyl-[acyl-carrier-protein] synthase II: CAI20_01190.
(7) 3-Ketopimeloyl-[acp] methyl ester => 3-Hydroxypimeloyl-[acp] methyl ester. 3-Ketopimeloyl-[acp] methyl ester + NADPH + H+ <=> 3-Hydroxypimeloyl-[acp] methyl ester + NADP+ (R10120, EC 1.1.1.100). Catalysed by 3-oxoacyl-[acyl-carrier protein] reductase: CAI20_03485.
(8) 3-Hydroxypimeloyl-[acp] methyl ester => Enoylpimeloyl-[acp] methyl ester. 3-Hydroxypimeloyl-[acp] methyl ester <=> Enoylpimeloyl-[acp] methyl ester + H2O (R10121, EC 4.2.1.59). Catalysed by 3-hydroxyacyl-[acyl-carrier-protein] dehydratase: CAI20_02635.
(9) Enoylpimeloyl-[acp] methyl ester => Pimeloyl-[acyl-carrier protein] methyl ester. Enoylpimeloyl-[acp] methyl ester + NADPH + H+ <=> Pimeloyl-[acyl-carrier protein] methyl ester + NADP+ (R10122, EC 1.3.1.10). Catalysed by enoyl-[acyl-carrier protein] reductase I: CAI20_05750.
(10) Pimeloyl-[acyl-carrier protein] methyl ester => Pimeloyl-[acyl-carrier protein]. Reaction R09725. No gene is listed for this step.

[Ubiquinone biosynthesis, prokaryotes, chorismate (+ polyprenyl-PP) => ubiquinol (module M00117, partly present)]
(1) Chorismate <=> 4-Hydroxybenzoate. Reaction R01302. No gene is listed for this step.
(2) 4-Hydroxybenzoate + all-trans-Polyprenyl diphosphate => 4-Hydroxy-3-polyprenylbenzoate. all-trans-Polyprenyl diphosphate + 4-Hydroxybenzoate <=> 4-Hydroxy-3-polyprenylbenzoate + Diphosphate (R05000, EC 2.5.1.39). Catalysed by 4-hydroxybenzoate polyprenyltransferase: CAI20_04785.
(3) 4-Hydroxy-3-polyprenylbenzoate => 2-Polyprenylphenol. 2-Polyprenylphenol + CO2 <=> 4-Hydroxy-3-polyprenylbenzoate (R04985, EC 4.1.1.98). Catalysed by 4-hydroxy-3-polyprenylbenzoate decarboxylase: CAI20_05995; flavin prenyltransferase: CAI20_01115.
(4) 2-Polyprenylphenol => 2-Polyprenyl-6-hydroxyphenol. Reaction R08768. No gene is listed for this step.
(5) 2-Polyprenyl-6-hydroxyphenol => 2-Polyprenyl-6-methoxyphenol. 2-Polyprenyl-6-hydroxyphenol + S-Adenosyl-L-methionine <=> 2-Polyprenyl-6-methoxyphenol + S-Adenosyl-L-homocysteine (R08769, EC 2.1.1.222). Catalysed by 2-polyprenyl-6-hydroxyphenyl methylase / 3-demethylubiquinone-9 3-methyltransferase: CAI20_04445.
(6) 2-Polyprenyl-6-methoxyphenol => 2-Methoxy-6-all-trans-polyprenyl-1,4-benzoquinol. 2-Polyprenyl-6-methoxyphenol + Oxygen <=> 2-Methoxy-6-all-trans-polyprenyl-1,4-benzoquinol + H2O (R12658, EC 1.14.13.-). Catalysed by 2-octaprenyl-6-methoxyphenol hydroxylase: CAI20_05590.
(7) 2-Methoxy-6-all-trans-polyprenyl-1,4-benzoquinol => 5-Methoxy-2-methyl-3-(all-trans-polyprenyl)benzene-1,4-diol. S-Adenosyl-L-methionine + 2-Methoxy-6-all-trans-polyprenyl-1,4-benzoquinol <=> S-Adenosyl-L-homocysteine + 5-Methoxy-2-methyl-3-(all-trans-polyprenyl)benzene-1,4-diol (R09737, EC 2.1.1.201). Catalysed by demethylmenaquinone methyltransferase / 2-methoxy-6-polyprenyl-1,4-benzoquinol methylase: CAI20_03590.
(8) 5-Methoxy-2-methyl-3-(all-trans-polyprenyl)benzene-1,4-diol => 3-Demethylubiquinol. 5-Methoxy-2-methyl-3-(all-trans-polyprenyl)benzene-1,4-diol + Reduced acceptor + Oxygen <=> 3-Demethylubiquinol + Acceptor + H2O (R12067, EC 1.14.99.60). Catalysed by 3-demethoxyubiquinol 3-hydroxylase: CAI20_02245.
(9) 3-Demethylubiquinol => Ubiquinol. S-Adenosyl-L-methionine + 3-Demethylubiquinol <=> S-Adenosyl-L-homocysteine + Ubiquinol (R12657, EC 2.1.1.64). Catalysed by 2-polyprenyl-6-hydroxyphenyl methylase / 3-demethylubiquinone-9 3-methyltransferase: CAI20_04445.

[De novo pyrimidine biosynthesis, glutamine (+ PRPP) => UMP (module M00051, partly present)]
(1) L-Glutamine => Carbamoyl phosphate. 2 ATP + L-Glutamine + HCO3- + H2O <=> 2 ADP + Orthophosphate + L-Glutamate + Carbamoyl phosphate (R00575, EC 6.3.5.5). Catalysed by carbamoyl-phosphate synthase large subunit: CAI20_02280; carbamoyl-phosphate synthase small subunit: CAI20_03300.
(2) Carbamoyl phosphate => N-Carbamoyl-L-aspartate. Carbamoyl phosphate + L-Aspartate <=> Orthophosphate + N-Carbamoyl-L-aspartate (R01397, EC 2.1.3.2). Catalysed by aspartate carbamoyltransferase catalytic subunit: CAI20_00760.
(3) N-Carbamoyl-L-aspartate => (S)-Dihydroorotate. (S)-Dihydroorotate + H2O <=> N-Carbamoyl-L-aspartate (R01993, EC 3.5.2.3). Catalysed by dihydroorotase: CAI20_04180.
(4) (S)-Dihydroorotate => Orotate. (S)-Dihydroorotate + Quinone <=> Orotate + Hydroquinone (R01868, EC 1.3.5.2). Catalysed by dihydroorotate dehydrogenase: CAI20_02885.
(5) Orotate + 5-Phospho-alpha-D-ribose 1-diphosphate => Orotidine 5'-phosphate. Orotidine 5'-phosphate + Diphosphate <=> Orotate + 5-Phospho-alpha-D-ribose 1-diphosphate (R01870, EC 2.4.2.10). Catalysed by orotate phosphoribosyltransferase: CAI20_05790.
(6) Orotidine 5'-phosphate => UMP. Orotidine 5'-phosphate <=> UMP + CO2 (R00965, EC 4.1.1.23). Catalysed by orotidine-5'-phosphate decarboxylase: CAI20_04610.

[C1-unit interconversion, prokaryotes (module M00140, partly present)]
(1) Tetrahydrofolate => 5,10-Methylenetetrahydrofolate. 5,10-Methylenetetrahydrofolate + Glycine + H2O <=> Tetrahydrofolate + L-Serine (R00945, EC 2.1.2.1). Catalysed by glycine hydroxymethyltransferase: glyA (CAI20_01565).
(2) 5,10-Methylenetetrahydrofolate <=> 5,10-Methenyltetrahydrofolate. 5,10-Methylenetetrahydrofolate + NADP+ <=> 5,10-Methenyltetrahydrofolate + NADPH (R01220, EC 1.5.1.5). Catalysed by methylenetetrahydrofolate dehydrogenase (NADP+) / methenyltetrahydrofolate cyclohydrolase: CAI20_01110.
(3) 5,10-Methenyltetrahydrofolate <=> 10-Formyltetrahydrofolate. 5,10-Methenyltetrahydrofolate + H2O <=> 10-Formyltetrahydrofolate + H+ (R01655, EC 3.5.4.9). Catalysed by methylenetetrahydrofolate dehydrogenase (NADP+) / methenyltetrahydrofolate cyclohydrolase: CAI20_01110.
(4) 10-Formyltetrahydrofolate => Tetrahydrofolate. Reaction R00943. No gene is listed for this step.

[Further reactions]
  Demethylmenaquinol => Menaquinol. Demethylmenaquinol + S-Adenosyl-L-methionine <=> Menaquinol + S-Adenosyl-L-homocysteine (R09736, EC 2.1.1.163). Catalysed by demethylmenaquinone methyltransferase / 2-methoxy-6-polyprenyl-1,4-benzoquinol methylase: CAI20_03590.
  Coproporphyrin III => Fe-coproporphyrin III. Fe-coproporphyrin III + 2 H+ <=> Coproporphyrin III + Fe2+ (R11329, EC 4.99.1.9). Catalysed by protoporphyrin/coproporphyrin ferrochelatase: CAI20_01145.
  Glycine => 5-Aminolevulinate. Succinyl-CoA + Glycine <=> 5-Aminolevulinate + CoA + CO2 (R00830, EC 2.3.1.37). Catalysed by 5-aminolevulinate synthase: CAI20_01280.
  7,8-Dihydroneopterin => 6-(Hydroxymethyl)-7,8-dihydropterin. 7,8-Dihydroneopterin <=> Glycolaldehyde + 6-(Hydroxymethyl)-7,8-dihydropterin (R03504, EC 4.1.2.25). Catalysed by 7,8-dihydroneopterin aldolase/epimerase/oxygenase: CAI20_00875.
  Dihydropteroate => Dihydrofolate. ATP + Dihydropteroate + L-Glutamate <=> ADP + Orthophosphate + Dihydrofolate (R02237, EC 6.3.2.12, 6.3.2.17). Catalysed by dihydrofolate synthase / folylpolyglutamate synthase: CAI20_02095.
  Dihydrofolate <=> Tetrahydrofolate. Tetrahydrofolate + NAD+ <=> Dihydrofolate + NADH + H+ (R00936, EC 1.5.1.3). Catalysed by dihydrofolate reductase: CAI20_00865.
  Dihydrofolate <=> Tetrahydrofolate. Tetrahydrofolate + NADP+ <=> Dihydrofolate + NADPH + H+ (R00939, EC 1.5.1.3). Catalysed by dihydrofolate reductase: CAI20_00865.
  UDP-glucose => UDP-glucuronate. UDP-glucose + H2O + 2 NAD+ <=> UDP-glucuronate + 2 NADH + 2 H+ (R00286, EC 1.1.1.22). Catalysed by UDPglucose 6-dehydrogenase: CAI20_01660.
  3-Amino-2-oxopropyl phosphate => Pyridoxine phosphate. 3-Amino-2-oxopropyl phosphate + 1-Deoxy-D-xylulose 5-phosphate <=> Pyridoxine phosphate + Orthophosphate + 2 H2O (R05838, EC 2.6.99.2). Catalysed by pyridoxine 5-phosphate synthase: CAI20_00420.
  Pyridoxine phosphate => Pyridoxal phosphate. Pyridoxine phosphate + Oxygen <=> Hydrogen peroxide + Pyridoxal phosphate (R00278, EC 1.4.3.5). Catalysed by pyridoxamine 5'-phosphate oxidase: CAI20_02430.
  Pantetheine 4'-phosphate => Dephospho-CoA. ATP + Pantetheine 4'-phosphate <=> Diphosphate + Dephospho-CoA (R03035, EC 2.7.7.3). Catalysed by pantetheine-phosphate adenylyltransferase: CAI20_05615.
  Thiamine => Thiamin diphosphate. ATP + Thiamine <=> AMP + Thiamin diphosphate (R00619, EC 2.7.6.2). Catalysed by thiamine pyrophosphokinase: CAI20_03570.
  Dephospho-CoA => CoA. ATP + Dephospho-CoA <=> ADP + CoA (R00130, EC 2.7.1.24). Catalysed by dephospho-CoA kinase: CAI20_04170.
  Heme => Heme O. Heme + H2O + trans,trans-Farnesyl diphosphate <=> Heme O + Diphosphate (R07411, EC 2.5.1.141). Catalysed by heme o synthase: CAI20_04530.
  Heme O => Heme A. Heme O + H2O + 2 Acceptor <=> Heme A + 2 Reduced acceptor (R07412, EC 1.17.99.9). Catalysed by heme a synthase: CAI20_00450.
  NAD+ => NADP+. ATP + NAD+ <=> ADP + NADP+ (R00104, EC 2.7.1.23). Catalysed by NAD+ kinase: CAI20_00745.
  Dihydrofolate <=> Folate. Dihydrofolate + NAD+ <=> Folate + NADH + H+ (R02235, EC 1.5.1.3). Catalysed by dihydrofolate reductase: CAI20_00865.
  Folate => Tetrahydrofolate. Tetrahydrofolate + 2 NAD+ <=> Folate + 2 NADH + 2 H+ (R00937, EC 1.5.1.3). Catalysed by dihydrofolate reductase: CAI20_00865.
  Tetrahydrofolate <=> THF-L-glutamate. ATP + Tetrahydrofolate + L-Glutamate <=> ADP + Orthophosphate + THF-L-glutamate (R00942, EC 6.3.2.17). Catalysed by dihydrofolate synthase / folylpolyglutamate synthase: CAI20_02095.
  Folate => Tetrahydrofolate. Tetrahydrofolate + 2 NADP+ <=> Folate + 2 NADPH + 2 H+ (R00940, EC 1.5.1.3). Catalysed by dihydrofolate reductase: CAI20_00865.
  Dihydrofolate <=> Folate. Dihydrofolate + NADP+ <=> Folate + NADPH + H+ (R02236, EC 1.5.1.3). Catalysed by dihydrofolate reductase: CAI20_00865.
  Thiamine => 5-(2-Hydroxyethyl)-4-methylthiazole + 4-Amino-5-hydroxymethyl-2-methylpyrimidine. Thiamine + H2O <=> 4-Amino-5-hydroxymethyl-2-methylpyrimidine + 5-(2-Hydroxyethyl)-4-methylthiazole + H+ (R02133, EC 3.5.99.2). Catalysed by thiaminase (transcriptional activator TenA): CAI20_03205.
  Enzyme N6-(dihydrolipoyl)lysine <=> Enzyme N6-(lipoyl)lysine. Enzyme N6-(dihydrolipoyl)lysine + NAD+ <=> Enzyme N6-(lipoyl)lysine + NADH + H+ (R07618, EC 1.8.1.4). Catalysed by dihydrolipoyl dehydrogenase: CAI20_02360, CAI20_04575.
  L-Methionine => S-Adenosyl-L-methionine. Orthophosphate + Diphosphate + S-Adenosyl-L-methionine <=> ATP + L-Methionine + H2O (R00177, EC 2.5.1.6). Catalysed by S-adenosylmethionine synthetase: CAI20_03200.
  L-Cysteine => [Enzyme]-S-sulfanylcysteine. [Enzyme]-cysteine + L-Cysteine <=> [Enzyme]-S-sulfanylcysteine + L-Alanine (R07460, EC 2.8.1.7). Catalysed by cysteine desulfurase: CAI20_01490, CAI20_01630.
  7,8-Dihydrobiopterin => Tetrahydrobiopterin. Tetrahydrobiopterin + NADP+ <=> 7,8-Dihydrobiopterin + NADPH + H+ (R11765, EC 1.5.1.3). Catalysed by dihydrofolate reductase: CAI20_00865.
  THF-polyglutamate <=> THF-polyglutamate. ATP + THF-polyglutamate(n) + L-Glutamate <=> ADP + Orthophosphate + THF-polyglutamate(n+1) (R04241, EC 6.3.2.17). Catalysed by dihydrofolate synthase / folylpolyglutamate synthase: CAI20_02095.

[Modules complete in this genome]
  Adenine ribonucleotide biosynthesis, IMP => ADP,ATP (M00049)
  Pyrimidine ribonucleotide biosynthesis, UMP => UDP/UTP,CDP/CTP (M00052)
  Glutathione biosynthesis, glutamate => glutathione (M00118)
  Lipoic acid biosynthesis, plants and bacteria, octanoyl-ACP => dihydrolipoyl-E2/H (M00881)
